AGORA2 Bacillus licheniformis ATCC 14580: Methionine and cysteine metabolism
Organism: Bacillus licheniformis ATCC 14580
33 reactions and 34 genes.

- 2-Hydroxy-3-keto-5-methylthiopentenyl-1-phosphate -> 2,3-diketo-5-methylthio-1-phosphopentane in the cytosol. 2-Hydroxy-3-keto-5-methylthiopentenyl-1-phosphate isomerase (EC 5.3.2.5), encoded by g.649.peg.334.
- 2,3-diketo-5-methylthio-1-phosphopentane + H2O -> 1,2-Dihydroxy-5-(Methylthio)Pent-1-En-3-One + H+ + phosphate in the cytosol. Acireductone Synthase (Homo Sapiens), encoded by g.649.peg.569.
- 1,2-Dihydroxy-5-(Methylthio)Pent-1-En-3-One + O2 -> 2-keto-4-methylthiobutyrate + Formate + H+ in the cytosol. Acireductone Dixoygenase 1 (Homo Sapiens), encoded by g.649.peg.496.
- 2-keto-4-methylthiobutyrate + L-glutamate -> 2-Oxoglutarate + L-methionine in the cytosol. 2-keto-4-methylthiobutyrate transamination (EC 2.6.1.5, 2.6.1.57), encoded by g.649.peg.654.
- ATP + H2O + L-methionine -> S-Adenosyl-L-methionine + phosphate + Diphosphate in the cytosol. Methionine Adenosyltransferase (EC 2.5.1.6), encoded by g.649.peg.2364.
- 5 Methyltetrahydropteroyltri L glutamate + S-Adenosyl-L-homocysteine + H+ <-> S-Adenosyl-L-methionine + Tetrahydropteroyltri L glutamate in the cytosol. Methyltransferase (EC 2.1.1.-), encoded by g.649.peg.520.
- S-Adenosyl-L-methionine + DNA cytosine -> S-Adenosyl-L-homocysteine + DNA 5-methylcytosine + H+ in the cytosol. S-Adenosyl-L-methionine DNA cytosine-5--methyltransferase, encoded by g.649.peg.2195.
- S-Adenosyl-L-homocysteine + H2O <-> Adenine + S-Ribosyl-L-homocysteine in the cytosol. S-adenosylhomocysteine nucleosidase reversible (EC 3.2.2.9), encoded by g.649.peg.2753 and g.649.peg.2753.
- S-Ribosyl-L-homocysteine -> 4,5-dihydroxy-2,3-pentanedione + L-homocysteine in the cytosol. S-ribosylhomocysteine cleavage enzyme (EC 4.4.1.21), encoded by g.649.peg.2970.
- O-Acetyl-L-homoserine + Reduced thioredoxin + thiosulfate(2-) <-> Acetate + H+ + L-homocysteine + Sulfite + Oxidized thioredoxin in the cytosol. O-Acetyl-L-homoserine acetate-lyase (EC 2.5.1.49), encoded by 279010.5.peg.2505.
- O-Acetyl-L-serine + Reduced thioredoxin + thiosulfate(2-) <-> Acetate + L-cysteine + H+ + Sulfite + Oxidized thioredoxin in the cytosol. cysteine synthase (Thiosulfate) (EC 2.5.1.47), encoded by 279010.5.peg.120 or 279010.5.peg.1469.
- L-cysteine + H2O -> Hydrogen sulfide + Ammonium + Pyruvate in the cytosol. Cysteine Desulfhydrase (EC 4.4.1.1), encoded by g.649.peg.2854 or (g.649.peg.402 or g.649.peg.2874).
- O-Acetyl-L-homoserine + Hydrogen sulfide -> Acetate + H+ + L-homocysteine in the cytosol. O-acetylhomoserine (thiol)-lyase (EC 2.5.1.49), encoded by 279010.5.peg.2505.
- L-homocysteine + L-serine -> L-cystathionine + H2O in the cytosol. Cystathionine Beta-Synthase (EC 4.2.1.22), encoded by 279010.5.peg.3145.
- L-cystathionine + H2O -> 2-Oxobutanoate + L-cysteine + Ammonium in the cytosol. Cystathionine G-Lyase (EC 4.4.1.1), encoded by g.649.peg.2854.
- O-Acetyl-L-homoserine + L-cysteine -> Acetate + L-cystathionine + H+ in the cytosol. O-Acetyl-L-homoserine succinate-lyase (adding cysteine) (EC 2.5.1.48), encoded by 279010.5.peg.2505.
- L-cystathionine + H2O -> L-homocysteine + Ammonium + Pyruvate in the cytosol. cystathionine b-lyase (EC 4.4.1.8), encoded by 279010.5.peg.2506 or 279010.5.peg.3550.
- S-Adenosyl-L-methionine + L-homocysteine -> S-Adenosyl-L-homocysteine + H+ + L-methionine in the cytosol. homocysteine S-methyltransferase (EC 2.1.1.10), encoded by 279010.5.peg.1934.
- L-Methionine Sulfoxide + Reduced thioredoxin <-> H2O + L-methionine + Oxidized thioredoxin in the cytosol. L-methionine-S-oxide reductase, reversible (EC 1.8.4.13, 1.8.4.14), encoded by g.649.peg.1763.
- L-homocysteine + S-Methyl-L-methionine -> H+ + 2 L-methionine in the cytosol. Homocysteine Methyltransferase (EC 2.1.1.10), encoded by g.649.peg.1080.
- 5-Methyltetrahydrofolate + L-homocysteine -> H+ + L-methionine + 5,6,7,8-Tetrahydrofolate in the cytosol. Methionine Synthase (EC 2.1.1.13), encoded by 279010.5.peg.2273.
- 5 Methyltetrahydropteroyltri L glutamate + L-homocysteine -> L-methionine + Tetrahydropteroyltri L glutamate in the cytosol. 5 methyltetrahydropteroyltriglutamate homocysteine S methyltransferase (EC 2.1.1.14), encoded by 279010.5.peg.3297 or 279010.5.peg.876.
- L-cysteine + O-Succinyl-L-homoserine <-> L-cystathionine + H+ + Succinate in the cytosol. O-succinylhomoserine lyase reversible (EC 4.2.99.9), encoded by 279010.5.peg.2505.
- O-Acetyl-L-serine + Hydrogen sulfide -> Acetate + L-cysteine + H+ in the cytosol. cysteine synthase (EC 2.5.1.47), encoded by 279010.5.peg.120 or 279010.5.peg.1469.
- Hydrogen sulfide + O-Succinyl-L-homoserine -> H+ + L-homocysteine + Succinate in the cytosol. O-succinylhomoserine lyase (H2S), irreversible (EC 4.2.99.9), encoded by 279010.5.peg.2505.
- Acetyl-CoA + L-homoserine <-> O-Acetyl-L-homoserine + CoA in the cytosol. homoserine O-trans-acetylase (EC 2.3.1.31), encoded by g.649.peg.119.
- L-homoserine + Succinyl-CoA -> CoA + O-Succinyl-L-homoserine in the cytosol. homoserine O-succinyltransferase (EC 2.3.1.46), encoded by 279010.5.peg.180.
- H2O + O-Succinyl-L-homoserine -> 2-Oxobutanoate + H+ + Ammonium + Succinate in the cytosol. O-succinylhomoserine lyase (elimination), encoded by g.649.peg.314.
- 3-Mercaptolactate + NAD+ <-> H+ + 3-mercaptopyruvate + NADH in the cytosol. 3-Mercaptolactate:NAD+ Oxidoreductase (EC 1.1.1.27), encoded by g.649.peg.2752.
- hydrogen cyanide + 3-mercaptopyruvate -> H+ + Pyruvate + thiocyanate in the cytosol. 3-Mercaptopyruvate Sulfurtransferase (EC 2.8.1.2), encoded by g.649.peg.4435.
- Phosphoadenosine phosphosulfate + Reduced thioredoxin -> 2 H+ + adenosine 3,5-bismonophosphate(4-) + Sulfite + Oxidized thioredoxin in the cytosol. RE3009C, encoded by (g.649.peg.1359 or g.649.peg.465) and (g.649.peg.1359 or g.649.peg.465).
- Acetyl-CoA + L-serine -> O-Acetyl-L-serine + CoA in the cytosol. Serine acetyltransferase (EC 2.3.1.30), encoded by 279010.5.peg.1488.
- L-serine -> Ammonium + Pyruvate in the cytosol. L-Serine Ammonia-Lyase Ec:4.3.1.17, encoded by g.649.peg.190 and g.649.peg.615.